Pentose phosphate pathway in Campylobacter fetus subsp. fetus 82-40
Subsystem of 360106.6 (emmamglass/PATHGENN), a genome-scale metabolic model of Campylobacter fetus subsp. fetus 82-40. It holds 13 reactions and 16 genes.
The model file names no subsystems; reactions are grouped by the subsystem or pathway that their identifiers have in BiGG, VMH, KEGG or MetaCyc, so a group may be only a fragment of its pathway.
The model names genes by KEGG entries, such as cff:CFF8240_1171. These are probably homologs, not this organism's own genes.

1. 5-phosphoribose isomerase (rxn38284_c), EC 5.3.1.6
   ribose-5-phosphate <-> D-Ribulose5-phosphate  (cytosol)
   Genes: cff:CFF8240_1171 or pcay:FRD00_24375

2. Erythrose-4-Phosphate Epimerase (rxn28146_c), EC 5.1.3.1
   D-Ribulose5-phosphate <-> D-Xylulose5-phosphate  (cytosol)
   Genes: cff:CFF8240_0861

3. Transketolase (rxn34273_c), EC 2.2.1.1
   D-Xylulose5-phosphate + alpha-D-Ribose 5-phosphate <-> Glyceraldehyde3-phosphate + Sedoheptulose7-phosphate  (cytosol)
   Genes: cff:CFF8240_1587 or cff:CFF8240_1589 or cff:CFF8240_0069

4. Transaldolase (rxn33318_c), EC 2.2.1.2
   Glyceraldehyde3-phosphate + Sedoheptulose7-phosphate <-> D-fructose-6-phosphate + D-Erythrose4-phosphate  (cytosol)
   Genes: cff:CFF8240_0334

5. D-Fructose 6-phosphate:D-glyceraldehyde-3-phosphate glycolaldehyde transferase (rxn27536_c), EC 2.2.1.1
   D-Xylulose5-phosphate + D-Erythrose4-phosphate <-> Glyceraldehyde3-phosphate + 6-O-phosphonato-beta-D-fructofuranose  (cytosol)
   Genes: cff:CFF8240_1587 or cff:CFF8240_1589 or cff:CFF8240_0069

6. 2-Deoxy-D-Ribose-5-Phosphate Acetaldehyde-Lyase (D-Glyceraldehyde-3-Phosphate-Forming) (rxn00784_c), EC 4.1.2.4
   deoxyribose-5-phosphate <-> Acetaldehyde + Glyceraldehyde3-phosphate  (cytosol)
   Genes: tid:Thein_0176

7. ATP:(R)-glycerate 2-phosphotransferase (rxn27876_c), EC 2.7.1.-, 2.7.1.165, 2.7.1.31
   Glycerate + ATP <-> 2-Phospho-D-glycerate + ADP + H+  (cytosol)
   Genes: tni:TVNIR_3182

8. D-Gluconate:(acceptor) 2-oxidoreductase (rxn01279_c), EC 1.1.99.3
   GLCN + FAD <-> 2-Dehydro-D-gluconate + FADH2  (cytosol)
   Genes: sale:EPH95_01845 or kst:KSMBR1_2574

9. ATP:2-dehydro-3-deoxy-D-gluconate 6-phosphotransferase (rxn15220_c), EC 2.7.1.45
   2-keto-3-deoxygluconate + ATP <-> 2-Dehydro-3-deoxy-D-galactonate 6-phosphate + ADP + H+  (cytosol)
   Genes: sulz:C1J03_17390

10. 5-phosphoribose pyrophosphorylase (rxn38273_c), EC 2.7.6.1
   ATP + ribose-5-phosphate <-> AMP + H+ + PRPP  (cytosol)
   Genes: cff:CFF8240_1474

11. beta-D-Glucose:NADP+ 1-oxoreductase (rxn01109_c), EC 1.1.1.119, 1.1.1.47
   beta-D-Glucose + NADP <-> Gluconolactone + NADPH + H+  (cytosol)
   Genes: noh:G5V57_33115

12. beta-D-Glucose:NAD+ 1-oxoreductase (rxn01108_c), EC 1.1.1.118, 1.1.1.47
   NAD + beta-D-Glucose <-> NADH + H+ + Gluconolactone  (cytosol)
   Genes: noh:G5V57_33115

13. Phosphoglucomutase (rxn34262_c), EC 5.4.2.2, 5.4.2.7
   Ribose 1-phosphate <-> alpha-D-Ribose 5-phosphate  (cytosol)
   Genes: scou:SCORR_v1c07590 or cff:CFF8240_0102